One subsystem of HOT1A3_Union_gapfill_model_SEED_model (wosnat/HOT1A3-model), a genome-scale metabolic model of an organism or community that the file does not name: 6 reactions and 17 genes.
The model file names no subsystems; reactions are grouped by the subsystem or pathway that their identifiers have in BiGG, VMH, KEGG or MetaCyc, so a group may be only a fragment of its pathway.

- 3 H2O + 3 NADP + H2S <=> 3 NADPH + 3 H+ + Sulfite in the cytosol_0. hydrogen-sulfide:NADP+ oxidoreductase (EC 1.8.1.2, 1.8.2.2), encoded by ACZ81_RS16285 or ACZ81_RS17900 or ACZ81_RS16290.
- H2O + Sulfite + 2 Cytochrome c3+ <=> Sulfate + 3 H+ + 2 Cytochrome c2+ in the cytosol_0. Sulfite:ferricytochrome-c oxidoreductase (EC 1.8.2.1), encoded by ACZ81_RS18495.
- HCN + H2S2O3 <=> H+ + Sulfite + Thiocyanate in the cytosol_0. thiosulfate:cyanide sulfurtranserase (EC 2.8.1.1), encoded by ACZ81_RS10460 or ACZ81_RS00320 or ACZ81_RS15380.
- H2O + 3-phosphoadenylylsulfate => Phosphate + APS in the cytosol_0. 3 Phospho 5 adenylyl sulfate 3 phosphohydrolase (EC 3.1.3.7), encoded by ACZ81_RS06085 or ACZ81_RS19370.
- 3-phosphoadenylylsulfate + trdrd => Adenosine 3-5-bisphosphate + H+ + Sulfite + trdox in the cytosol_0. adenosine 3 5 bisphosphate sulfite oxidized thioredoxin oxidoreductase 3 phosphoadenosine 5 phosphosulfate forming (EC 1.8.4.8), encoded by ACZ81_RS10785 or ACZ81_RS02350 or ACZ81_RS16280 or ACZ81_RS02285 or ACZ81_RS06245.
- H2S + C15602 <=> (Sulfide)n + Reduced quinone in the cytosol_0. sulfide quinone oxidoreductase (EC 1.8.5.-), encoded by ACZ81_RS04370 or ACZ81_RS12560 or ACZ81_RS11255.

Subsystem: Sulfur metabolism